1262880.0 (lanl/friendlyNets): Citrate cycle (TCA cycle)
Organism: Eubacterium sp. CAG:156
6 reactions and 6 genes.
The model file names no subsystems; reactions are grouped by the subsystem or pathway that their identifiers have in BiGG, VMH, KEGG or MetaCyc, so a group may be only a fragment of its pathway.

1. (S)-malate hydro-lyase (fumarate-forming), EC 4.2.1.2
   L-Malate <-> H2O + Fumarate  (cytosol)
   Genes: CDA28088.1 or CDA28089.1

2. Isocitrate:NADP+ oxidoreductase (decarboxylating), EC 1.1.1.42
   Isocitrate + NADP <-> NADPH + H+ + Oxalosuccinate  (cytosol)
   Genes: CDA29759.1

3. oxalosuccinate carboxy-lyase (2-oxoglutarate-forming), EC 1.1.1.42, 4.1.1.-
   Oxalosuccinate + H+ -> 2-Oxoglutarate + CO2  (cytosol)
   Genes: CDA29759.1

4. isocitrate hydro-lyase (cis-aconitate-forming), EC 4.2.1.3
   Isocitrate <-> cis-Aconitate + H2O  (cytosol)
   Genes: CDA29862.1

5. citrate hydro-lyase (cis-aconitate-forming), EC 4.2.1.3, 4.2.1.4
   Citrate <-> H2O + cis-Aconitate  (cytosol)
   Genes: CDA29862.1

6. acetyl-CoA:oxaloacetate C-acetyltransferase (thioester-hydrolysing), EC 2.3.3.1, 2.3.3.16, 2.3.3.3
   H2O + Acetyl-CoA + Oxaloacetate -> CoA + H+ + Citrate  (cytosol)
   Genes: CDA28517.1 or CDA28939.1

Genes: CDA29759.1, CDA28088.1, CDA28089.1, CDA29862.1, CDA28517.1, CDA28939.1